Cardiolipin Biosynthesis CL(12:0/14:0/20:1(11Z)/22:1(9Z)) (PW006320)

Organism: Saccharomyces cerevisiae S288C
Source: YMDB

Reactions of these enzymes among the pathway's metabolites:
1. PA(12:0/14:0) + Hydrogen Ion + Cytidine triphosphate => Pyrophosphate + CDP-DG(12:0/14:0); enzyme: Phosphatidate cytidylyltransferase (CDS1), Phosphatidate cytidylyltransferase, mitochondrial (TAM41)
2. CDP-DG(12:0/14:0) + Glycerol 3-phosphate => PGP(16:0/16:0) + Hydrogen Ion + Cytidine monophosphate; enzyme: CDP-diacylglycerol--glycerol-3-phosphate 3-phosphatidyltransferase (PGS1)
3. PGP(16:0/16:0) + water => phosphate + PG(16:0/16:0); enzyme: Phosphatidylglycerophosphatase GEP4, mitochondrial (GEP4)
4. PG(16:0/16:0) + CDP-DG(20:1(11Z)/22:1(9Z)) => Cytidine monophosphate + Hydrogen Ion + CL(12:0/14:0/20:1(11Z)/22:1(9Z)); enzyme: Cardiolipin synthase (CRD1)
5. CL(12:0/14:0/20:1(11Z)/22:1(9Z)) => 1-MLCL(0:0/16:0/16:0/16:0); enzyme: Cld1p (N1P9W4)
6. 2-MLCL(12:0/14:0/20:1(11Z)/0:0) => CL(12:0/14:0/20:1(11Z)/22:1(9Z)); enzyme: Taz1p (N1NWI7)

Proteins:
Probable 1-acyl-sn-glycerol-3-phosphate acyltransferase (SLC1, YDL052C, P33333); Glycerol-3-phosphate O-acyltransferase 1 (GPT1, YBL011W, P32784); Glycerol-3-phosphate O-acyltransferase 2 (GPT2, YKR067W, P36148); Lysophospholipid acyltransferase (ALE1, YOR175C, Q08548); CDP-diacylglycerol--glycerol-3-phosphate 3-phosphatidyltransferase (PGS1, YCL004W, P25578); Phosphatidate cytidylyltransferase (CDS1, YBR029C, P38221); Cardiolipin synthase (CRD1, YDL142C, Q07560); Lipase 5 (TGL5, YOR081C, Q12043); Lipase 4 (TGL4, YKR089C, P36165); Phosphatidylglycerophosphatase GEP4, mitochondrial (GEP4, YHR100C, P38812); Taz1p (N1NWI7); Cld1p (N1P9W4); Mitochondrial distribution and morphology protein 35 (MDM35, YKL053C-A, O60200); Mitochondrial distribution and morphology protein 10 (MDM10, YAL010C, P18409); Maintenance of mitochondrial morphology protein 1 (MMM1, YLL006W, P41800); Mitochondrial distribution and morphology protein 34 (MDM34, YGL219C, P53083); Phosphatidate cytidylyltransferase, mitochondrial (TAM41, YGR046W, P53230); Protein UPS1, mitochondrial (UPS1, YLR193C, Q05776); Lysophosphatidic acid:oleoyl-CoA acyltransferase 1 (LOA1, YPR139C, Q06508); Mitochondrial distribution and morphology protein 12 (MDM12, YOL009C, Q92328)

Metabolites:
Coenzyme A; Glycerol 3-phosphate; Pyrophosphate; LPA(16:0/0:0); Cytidine triphosphate; Palmityl-CoA; Dihydroxyacetone phosphate; Cytidine monophosphate; NADPH; NADP; hexadec-2-enoyl-CoA; palmitoyl-CoA; hydron; water; phosphate; PA(16:0/16:1(9Z)); CL(12:0/14:0/20:1(11Z)/22:1(9Z)); 1-MLCL(0:0/16:0/16:0/16:0); 2-MLCL(12:0/14:0/20:1(11Z)/0:0); CDP-DG(12:0/14:0); CDP-DG(20:1(11Z)/22:1(9Z)); PA(12:0/14:0); PGP(16:0/16:0); PG(16:0/16:0); Glycerone phosphate